iCN718 strain model 1413216.3: Biotin metabolism
Organism: Acinetobacter baumannii strain 1413216.3
6 reactions and 5 genes.

- L-Alanine + H+ + Pimeloyl-CoA <-> 8-Amino-7-oxononanoate + CO2 + CoA in the cytosol. 8-amino-7-oxononanoate synthase (EC 2.3.1.47), encoded by ABAYE3003.
- 8-Amino-7-oxononanoate + S-Adenosyl-L-methionine <-> S-Adenosyl-4-methylthio-2-oxobutanoate + 7,8-Diaminononanoate in the cytosol. Adenosylmethionine-8-amino-7-oxononanoate transaminase (EC 2.6.1.62), encoded by ABAYE3004.
- ATP C10H12N5O13P3 + CO2 + 7,8-Diaminononanoate -> ADP C10H12N5O10P2 + Dethiobiotin + 3 H+ + Phosphate in the cytosol. Dethiobiotin synthase (EC 6.3.3.3), encoded by ABAYE3001.
- Dethiobiotin + 2 Sulfur -> Biotin + Hydrogen sulfide in the cytosol. Biotin synthase (EC 2.8.1.6), encoded by ABAYE2129.
- ATP C10H12N5O13P3 + Biotin + H+ -> Biotinyl 5 AMP C20H27N7O9PS + Diphosphate in the cytosol. Biotin acetyl CoA carboxylase ligase (EC 6.2.1.11, 6.3.4.10, 6.3.4.11), encoded by ABAYE3015.
- Apo carboxylase + Biotinyl 5 AMP C20H27N7O9PS + Holo carboxylase -> AMP C10H12N5O7P in the cytosol. BACCL2, encoded by ABAYE3015.

Genes: ABAYE3003, ABAYE3004, ABAYE3001, ABAYE2129, ABAYE3015